# Cardiolipin Biosynthesis CL(13:0/i-13:0/i-13:0/16:0) (PW273407)

Organism: Mus musculus
Category: Metabolic
Propagated by homology from PW198908

## Summary
Cardiolipin (CL) is an important component of the inner mitochondrial membrane where it constitutes about 20% of the total lipid composition. It is essential for the optimal function of numerous enzymes that are involved in mitochondrial energy metabolism (Wikipedia). Cardiolipin biosynthesis occurs mainly in the mitochondria, but there also exists an alternative synthesis route for CDP-diacylglycerol that takes place in the endoplasmic reticulum. This second route may supplement this pathway. All membrane-localized enzymes are coloured dark green in the image. First, dihydroxyacetone phosphate (or glycerone phosphate) from glycolysis is used by the cytosolic enzyme glycerol-3-phosphate dehydrogenase [NAD(+)] to synthesize sn-glycerol 3-phosphate. Second, the mitochondrial outer membrane enzyme glycerol-3-phosphate acyltransferase esterifies an acyl-group to the sn-1 position of sn-glycerol 3-phosphate to form 1-acyl-sn-glycerol 3-phosphate (lysophosphatidic acid or LPA). Third, the enzyme 1-acyl-sn-glycerol-3-phosphate acyltransferase converts LPA into phosphatidic acid (PA or 1,2-diacyl-sn-glycerol 3-phosphate) by esterifying an acyl-group to the sn-2 position of the glycerol backbone. PA is then transferred to the inner mitochondrial membrane to continue cardiolipin synthesis. Fourth, magnesium-dependent phosphatidate cytidylyltransferase catalyzes the conversion of PA into CDP-diacylglycerol. Fifth, CDP-diacylglycerol--glycerol-3-phosphate 3-phosphatidyltransferase synthesizes phosphatidylglycerophosphate (PGP). Sixth, phosphatidylglycerophosphatase and protein-tyrosine phosphatase dephosphorylates PGP to form phosphatidylglycerol (PG). Last, cardiolipin synthase catalyzes the synthesis of cardiolipin by transferring a phosphatidyl group from a second CDP-diacylglycerol to PG. It requires a divalent metal cation cofactor.

## Reactions among these elements
1. Dihydroxyacetone phosphate + NADH => Glycerol 3-phosphate + NAD; catalysed by Glycerol-3-phosphate dehydrogenase [NAD(+)], cytoplasmic (Gpd1)

## Proteins
Glycerol-3-phosphate dehydrogenase [NAD(+)], cytoplasmic (Gpd1, P13707); Glycerol-3-phosphate dehydrogenase [NAD(+)], cytoplasmic (Gpd1, Q5DTS5); 1-Acyl-sn-glycerol-3-phosphate acyltransferase epsilon (Agpat5, Q9D1E8); 1-acyl-sn-glycerol-3-phosphate acyltransferase epsilon (Agpat5, Q8CGN6); Phosphatidate cytidylyltransferase 2 (Cds2, Q99L43); Phosphatidate cytidylyltransferase 2 (Cds2, Q6NSU1); CDP-diacylglycerol--glycerol-3-phosphate 3-phosphatidyltransferase, mitochondrial (Pgs1, Q8BHF7); CDP-diacylglycerol--glycerol-3-phosphate 3-phosphatidyltransferase, mitochondrial (Pgs1, Q8R4R7); Phosphatidylglycerophosphatase and protein-tyrosine phosphatase 1 (Ptpmt1, Q66GT5); Phosphatidylglycerophosphatase and protein-tyrosine phosphatase 1 (Ptpmt1, Q9D622); Glycerol-3-phosphate acyltransferase; Cardiolipin synthase

## Genes in the diagram
Gpam, Crls1

## Metabolites
Coenzyme A; Cytidine monophosphate; Cytidine triphosphate; Dihydroxyacetone phosphate; Glycerol 3-phosphate; Hydrogen Ion; Isotridecanoyl-CoA; NAD; NADH; PG(16:0/16:0); Phosphate; Pyrophosphate; Tridecanoyl-CoA; Water